glycolate and glyoxylate degradation I in an organism or community that the file does not name
Subsystem of Leptolyngbya_sp.O-77 (paromita98/RECONSTRUCTION-OF-GENOME-SCALE-METABOLIC-MODEL), a genome-scale metabolic model of an organism or community that the file does not name. It holds 3 reactions and 4 genes.

reaction | equation | compartment | EC | gene rule | PMID
rxn08655_c0: Glycolate oxidase | Glycolate + Ubiquinone-8 -> Glyoxalate + Ubiquinol-8 | cytosol | 1.1.99.14 | NZ_AP017367_1_3656054_3654819 and NZ_AP017367_1_3753957_3752566 | -
rxn00010_c0: glyoxylate carboxy-lyase (dimerizing; tartronate-semialdehyde-forming) | H+ + 2 Glyoxalate -> CO2 + Tartronate semialdehyde | cytosol | 4.1.1.47 | NZ_AP017367_1_1608660_1607077 or NZ_AP017367_1_5029574_5028219 | -
rxn11933_c0: Glycolate:(FAD) 2-oxidoreductase | H+ + FAD + Glycolate -> Glyoxalate + FADH2 | cytosol | 1.1.99.14 | NZ_AP017367_1_3656054_3654819 and NZ_AP017367_1_3753957_3752566 | -

Genes: NZ_AP017367_1_1608660_1607077, NZ_AP017367_1_5029574_5028219, NZ_AP017367_1_3656054_3654819, NZ_AP017367_1_3753957_3752566